Pathway: Microbial metabolism in diverse environments - Pectobacterium aroidearum (part 2 of 2)
KEGG pathway pari01120
Organism: Pectobacterium aroidearum (Prokaryotes > Bacteria > Enterobacteria > Pectobacterium)
Projected from a reference pathway through KEGG orthologs, so not all of it need apply to this organism.

## Further reactions
4-Aminobutanoate <=> Succinate semialdehyde. 4-Aminobutanoate + 2-Oxoglutarate <=> Succinate semialdehyde + L-Glutamate (R01648, EC 2.6.1.19). Catalysed by 4-aminobutyrate aminotransferase: I2D83_11935.
L-Glutamate <=> L-Glutamyl-tRNA(Glu). tRNA(Glu) + L-Glutamate + ATP <=> L-Glutamyl-tRNA(Glu) + Diphosphate + AMP (R05578, EC 6.1.1.17). Catalysed by glutamyl-tRNA synthetase: gltX (I2D83_06235).
L-Glutamyl-tRNA(Glu) <=> (S)-4-Amino-5-oxopentanoate. L-Glutamyl-tRNA(Glu) + NADPH + H+ <=> (S)-4-Amino-5-oxopentanoate + tRNA(Glu) + NADP+ (R04109, EC 1.2.1.70). Catalysed by glutamyl-tRNA reductase: hemA (I2D83_11370).
(S)-4-Amino-5-oxopentanoate <=> 5-Aminolevulinate. 5-Aminolevulinate <=> (S)-4-Amino-5-oxopentanoate (R02272, EC 5.4.3.8). Catalysed by glutamate-1-semialdehyde 2,1-aminomutase: hemL (I2D83_06120).
5-Aminolevulinate <=> Porphobilinogen. 2 5-Aminolevulinate <=> Porphobilinogen + 2 H2O (R00036, EC 4.2.1.24). Catalysed by porphobilinogen synthase: hemB (I2D83_20980).
Porphobilinogen <=> Hydroxymethylbilane. 4 Porphobilinogen + H2O <=> Hydroxymethylbilane + 4 Ammonia (R00084, EC 2.5.1.61). Catalysed by hydroxymethylbilane synthase: hemC (I2D83_01395).
Hydroxymethylbilane <=> Uroporphyrinogen III. Hydroxymethylbilane <=> Uroporphyrinogen III + H2O (R03165, EC 4.2.1.75). Catalysed by uroporphyrinogen-III synthase: hemD (I2D83_01390).
Uroporphyrinogen III <=> Precorrin 2. 2 S-Adenosyl-L-methionine + Uroporphyrinogen III <=> 2 S-Adenosyl-L-homocysteine + Precorrin 2 (R03194, EC 2.1.1.107). Catalysed by uroporphyrin-III C-methyltransferase / precorrin-2 dehydrogenase / sirohydrochlorin ferrochelatase: cobA (I2D83_02010), cobA (I2D83_05005); uroporphyrin-III C-methyltransferase: cobA (I2D83_07765); uroporphyrin-III C-methyltransferase: hemX (I2D83_01385).
Precorrin 2 <=> Sirohydrochlorin. Precorrin 2 + NAD+ <=> Sirohydrochlorin + NADH + H+ (R03947, EC 1.3.1.76). Catalysed by uroporphyrin-III C-methyltransferase / precorrin-2 dehydrogenase / sirohydrochlorin ferrochelatase: cobA.
Isocitrate <=> Glyoxylate. Isocitrate <=> Succinate + Glyoxylate (R00479, EC 4.1.3.1). Catalysed by isocitrate/methylisocitrate lyase: aceA.
3-Phospho-D-glycerate <=> 3-Phosphonooxypyruvate. 3-Phospho-D-glycerate + NAD+ <=> 3-Phosphonooxypyruvate + NADH + H+ (R01513, EC 1.1.1.95). Catalysed by D-3-phosphoglycerate dehydrogenase / 2-oxoglutarate reductase: serA (I2D83_03390), I2D83_07810.
Glycerone phosphate <=> Methylglyoxal. Glycerone phosphate <=> Methylglyoxal + Orthophosphate (R01016, EC 4.2.3.3). Catalysed by methylglyoxal synthase: I2D83_13555.
D-Ribose 5-phosphate <=> 5-Phospho-alpha-D-ribose 1-diphosphate. ATP + D-Ribose 5-phosphate <=> AMP + 5-Phospho-alpha-D-ribose 1-diphosphate (R01049, EC 2.7.6.1). Catalysed by ribose-phosphate pyrophosphokinase: prs (I2D83_11385).
D-Lysine <=> 6-Amino-2-oxohexanoate. D-Lysine + 2-Oxo acid <=> 6-Amino-2-oxohexanoate + D-Amino acid (R02851, EC 2.6.1.21). Catalysed by D-alanine transaminase: I2D83_07090.
L-Serine <=> O-Acetyl-L-serine. L-Serine + Acetyl-CoA <=> O-Acetyl-L-serine + CoA (R00586, EC 2.3.1.30). Catalysed by serine O-acetyltransferase: cysE (I2D83_21135).
Hydrogen sulfide + O-Acetyl-L-serine <=> Acetate + L-Cysteine. O-Acetyl-L-serine + Hydrogen sulfide <=> L-Cysteine + Acetate (R00897, EC 2.5.1.47). Catalysed by cysteine synthase: I2D83_16695, cysK (I2D83_17930).
L-Serine <=> 5,10-Methylenetetrahydromethanopterin. L-Serine + 5,6,7,8-Tetrahydromethanopterin <=> 5,10-Methylenetetrahydromethanopterin + Glycine + H2O (R09099, EC 2.1.2.1). Catalysed by glycine hydroxymethyltransferase: I2D83_02175, I2D83_06445.
2-Phospho-D-glycerate <=> 3-Phospho-D-glycerate (R01518, EC 5.4.2.11). Catalysed by 2,3-bisphosphoglycerate-dependent phosphoglycerate mutase: gpmA (I2D83_15685); 2,3-bisphosphoglycerate-dependent phosphoglycerate mutase: gpmB (I2D83_03435).
alpha-D-Glucose 6-phosphate <=> beta-D-Fructose 6-phosphate (R02740, EC 5.3.1.9). Catalysed by glucose-6-phosphate isomerase: pgi.
4-Hydroxybenzoate <=> Phenol. 4-Hydroxybenzoate <=> Phenol + CO2 (R01238, EC 4.1.1.61). Catalysed by flavin prenyltransferase: I2D83_07455.
S-(Hydroxymethyl)glutathione <=> S-Formylglutathione. S-(Hydroxymethyl)glutathione + NAD+ <=> S-Formylglutathione + NADH + H+ (R06983, EC 1.1.1.284). Catalysed by S-(hydroxymethyl)glutathione dehydrogenase / alcohol dehydrogenase: I2D83_09195.
S-Formylglutathione <=> Formate. S-Formylglutathione + H2O <=> Formate + Glutathione (R00527, EC 3.1.2.12). Catalysed by S-formylglutathione hydrolase: fghA (I2D83_09190).
D-Gluconic acid <=> 6-Phospho-D-gluconate. ATP + D-Gluconic acid <=> ADP + 6-Phospho-D-gluconate (R01737, EC 2.7.1.12). Catalysed by gluconokinase: I2D83_01585.
D-Gluconic acid <=> 2-Keto-D-gluconic acid. D-Gluconic acid + NADP+ <=> 2-Keto-D-gluconic acid + NADPH + H+ (R01739, EC 1.1.1.215). Catalysed by glyoxylate/hydroxypyruvate/2-ketogluconate reductase: ghrB.
2-Dehydro-3-deoxy-D-gluconate <=> (4S)-4,6-Dihydroxy-2,5-dioxohexanoate. 2-Dehydro-3-deoxy-D-gluconate + NAD+ <=> (4S)-4,6-Dihydroxy-2,5-dioxohexanoate + NADH + H+ (R01542, EC 1.1.1.127). Catalysed by 2-dehydro-3-deoxy-D-gluconate 5-dehydrogenase: kduD (I2D83_10385).
L-Aspartate 4-semialdehyde <=> (2S,4S)-4-Hydroxy-2,3,4,5-tetrahydrodipicolinate. L-Aspartate 4-semialdehyde + Pyruvate <=> (2S,4S)-4-Hydroxy-2,3,4,5-tetrahydrodipicolinate + H2O (R10147, EC 4.3.3.7). Catalysed by 4-hydroxy-tetrahydrodipicolinate synthase: I2D83_00080, I2D83_04130, dapA (I2D83_16290).
L-2,4-Diaminobutanoate <=> 1,3-Diaminopropane. L-2,4-Diaminobutanoate <=> 1,3-Diaminopropane + CO2 (R07650, EC 4.1.1.86). Catalysed by L-2,4-diaminobutyrate decarboxylase: I2D83_11165.
3-Hydroxypimeloyl-CoA <=> 3-Oxopimeloyl-CoA. 3-Hydroxypimeloyl-CoA + NAD+ <=> 3-Oxopimeloyl-CoA + NADH + H+ (R05305, EC 1.1.1.35). Catalysed by 3-hydroxyacyl-CoA dehydrogenase / enoyl-CoA hydratase / 3-hydroxybutyryl-CoA epimerase: fadJ; 3-hydroxyacyl-CoA dehydrogenase / enoyl-CoA hydratase / 3-hydroxybutyryl-CoA epimerase / enoyl-CoA isomerase: fadB.
3-Oxopimeloyl-CoA <=> Glutaryl-CoA. 3-Oxopimeloyl-CoA + CoA <=> Glutaryl-CoA + Acetyl-CoA (R05586, EC 2.3.1.16). Catalysed by acetyl-CoA acyltransferase: fadI, fadA.
Ammonia <=> L-Glutamine. ATP + L-Glutamate + Ammonia <=> ADP + Orthophosphate + L-Glutamine (R00253, EC 6.3.1.2). Catalysed by glutamine synthetase: glnA (I2D83_21860).
Allantoate <=> (S)-Ureidoglycine. Allantoate + H2O <=> (S)-Ureidoglycine + Ammonia + CO2 (R02423, EC 3.5.3.9). Catalysed by allantoate deiminase: hpxK (I2D83_05295).
3'-Phosphoadenylyl sulfate <=> Adenylyl sulfate. 3'-Phosphoadenylyl sulfate + H2O <=> Adenylyl sulfate + Orthophosphate (R00508, EC 3.1.3.7). Catalysed by 3'(2'), 5'-bisphosphate nucleotidase: cysQ (I2D83_04320).
O-Succinyl-L-homoserine + Hydrogen sulfide <=> L-Homocysteine + Succinate (R01288, EC 2.5.1.48). Catalysed by cystathionine gamma-synthase: metB (I2D83_00945).
Thiosulfate <=> Sulfite. Thiosulfate + Cyanide ion <=> Sulfite + Thiocyanate (R01931, EC 2.8.1.1). Catalysed by thiosulfate/3-mercaptopyruvate sulfurtransferase: sseA (I2D83_06560); thiosulfate sulfurtransferase: glpE (I2D83_01650).
D-Glucose 1-phosphate <=> UDP-glucose. UTP + D-Glucose 1-phosphate <=> Diphosphate + UDP-glucose (R00289, EC 2.7.7.9). Catalysed by UTP--glucose-1-phosphate uridylyltransferase: galU (I2D83_10755), I2D83_15415.
UDP-glucose <=> UDP-glucuronate. UDP-glucose + H2O + 2 NAD+ <=> UDP-glucuronate + 2 NADH + 2 H+ (R00286, EC 1.1.1.22). Catalysed by UDPglucose 6-dehydrogenase: I2D83_06960.
O-Phospho-L-serine <=> L-Serine. O-Phospho-L-serine + H2O <=> L-Serine + Orthophosphate (R00582, EC 3.1.3.3). Catalysed by phosphoserine phosphatase: serB (I2D83_19495).
(R)-Lactate <=> Pyruvate. (R)-Lactate + NAD+ <=> Pyruvate + NADH + H+ (R00704, EC 1.1.1.28). Catalysed by D-lactate dehydrogenase: I2D83_12300.
Ethanol <=> Acetaldehyde. Ethanol + NADP+ <=> Acetaldehyde + NADPH + H+ (R00746, EC 1.1.1.2). Catalysed by alcohol/geraniol dehydrogenase (NADP+): I2D83_06710; alcohol dehydrogenase (NADP+): I2D83_03085.
Ethanol <=> Acetaldehyde. Ethanol + NAD+ <=> Acetaldehyde + NADH + H+ (R00754, EC 1.1.1.1). Catalysed by S-(hydroxymethyl)glutathione dehydrogenase / alcohol dehydrogenase: I2D83_09195; acetaldehyde dehydrogenase / alcohol dehydrogenase: adhE; alcohol dehydrogenase, propanol-preferring: adhP (I2D83_06700).
D-Fructose 1-phosphate <=> Glycerone phosphate. D-Fructose 1-phosphate <=> Glycerone phosphate + D-Glyceraldehyde (R02568, EC 4.1.2.13). Catalysed by fructose-bisphosphate aldolase, class II: fbaA, I2D83_20225, I2D83_20230.
D-Glucose 1-phosphate <=> alpha-D-Glucose. D-Glucose 1-phosphate + H2O <=> alpha-D-Glucose + Orthophosphate (R00947, EC 3.1.3.10). Catalysed by glucose-1-phosphatase: yihX (I2D83_21850).
alpha-D-Glucose <=> beta-D-Glucose (R01602, EC 5.1.3.3). Catalysed by aldose 1-epimerase: galM (I2D83_15655).
D-Glucono-1,5-lactone <=> D-Gluconic acid. D-Glucono-1,5-lactone + H2O <=> D-Gluconic acid (R01519, EC 3.1.1.17). Catalysed by gluconolactonase: I2D83_03345.
beta-D-Glucose <=> beta-D-Glucose 6-phosphate. ATP + beta-D-Glucose <=> ADP + beta-D-Glucose 6-phosphate (R01600, EC 2.7.1.2). Catalysed by glucokinase: glk (I2D83_15615).
alpha-D-Glucose <=> alpha-D-Glucose 6-phosphate. ATP + alpha-D-Glucose <=> ADP + alpha-D-Glucose 6-phosphate (R01786, EC 2.7.1.2). Catalysed by glucokinase: glk.
D-Glucose 1-phosphate <=> alpha-D-Glucose 6-phosphate (R00959, EC 5.4.2.2). Catalysed by phosphoglucomutase: pgm (I2D83_15935).
Butanal <=> Butanoyl-CoA. Butanal + CoA + NAD+ <=> Butanoyl-CoA + NADH + H+ (R01172, EC 1.2.1.10). Catalysed by acetaldehyde dehydrogenase / alcohol dehydrogenase: adhE.
myo-Inositol <=> 2,4,6/3,5-Pentahydroxycyclohexanone. myo-Inositol + NAD+ <=> 2,4,6/3,5-Pentahydroxycyclohexanone + NADH + H+ (R01183, EC 1.1.1.18). Catalysed by myo-inositol 2-dehydrogenase / D-chiro-inositol 1-dehydrogenase: iolG (I2D83_15330).
2,4,6/3,5-Pentahydroxycyclohexanone <=> 3D-3,5/4-Trihydroxycyclohexane-1,2-dione. 2,4,6/3,5-Pentahydroxycyclohexanone <=> 3D-3,5/4-Trihydroxycyclohexane-1,2-dione + H2O (R02782, EC 4.2.1.44). Catalysed by inosose dehydratase: iolE (I2D83_15300).
3D-3,5/4-Trihydroxycyclohexane-1,2-dione <=> 5-Deoxy-D-glucuronate. 3D-3,5/4-Trihydroxycyclohexane-1,2-dione + H2O <=> 5-Deoxy-D-glucuronate (R08603, EC 3.7.1.22). Catalysed by 3D-(3,5/4)-trihydroxycyclohexane-1,2-dione acylhydrolase (decyclizing): iolD (I2D83_15335).
5-Deoxy-D-glucuronate <=> 2-Deoxy-5-keto-D-gluconic acid (R08503, EC 5.3.1.30). Catalysed by 5-deoxy-glucuronate isomerase: iolB (I2D83_15295).
2-Deoxy-5-keto-D-gluconic acid <=> 2-Deoxy-5-keto-D-gluconic acid 6-phosphate. 2-Deoxy-5-keto-D-gluconic acid + ATP <=> 2-Deoxy-5-keto-D-gluconic acid 6-phosphate + ADP (R05661, EC 2.7.1.92). Catalysed by 5-dehydro-2-deoxygluconokinase: iolC (I2D83_15305).
Benzoyl phosphate <=> Benzoate. Benzoyl phosphate + H2O <=> Benzoate + Orthophosphate (R01421, EC 3.6.1.7). Catalysed by acylphosphatase: yccX (I2D83_13535).
D-Glucuronate <=> D-Fructuronate (R01482, EC 5.3.1.12). Catalysed by glucuronate isomerase: uxaC.
Pyridoxamine <=> Pyridoxal. Pyridoxamine + H2O + Oxygen <=> Pyridoxal + Ammonia + Hydrogen peroxide (R01710, EC 1.4.3.5). Catalysed by pyridoxamine 5'-phosphate oxidase: pdxH (I2D83_12730).
Pyridoxine <=> Pyridoxal. Pyridoxine + Oxygen <=> Pyridoxal + Hydrogen peroxide (R01711, EC 1.4.3.5). Catalysed by pyridoxamine 5'-phosphate oxidase: pdxH.
L-Homoserine <=> O-Phospho-L-homoserine. ATP + L-Homoserine <=> ADP + O-Phospho-L-homoserine (R01771, EC 2.7.1.39). Catalysed by homoserine kinase: thrB (I2D83_03470).
O-Phospho-L-homoserine <=> L-Threonine. O-Phospho-L-homoserine + H2O <=> L-Threonine + Orthophosphate (R01466, EC 4.2.3.1). Catalysed by threonine synthase: thrC (I2D83_03475).
L-Homoserine <=> L-Aspartate 4-semialdehyde. L-Homoserine + NAD+ <=> L-Aspartate 4-semialdehyde + NADH + H+ (R01773, EC 1.1.1.3). Catalysed by bifunctional aspartokinase / homoserine dehydrogenase 1: thrA; bifunctional aspartokinase / homoserine dehydrogenase 2: I2D83_00950.
L-Homoserine <=> L-Aspartate 4-semialdehyde. L-Homoserine + NADP+ <=> L-Aspartate 4-semialdehyde + NADPH + H+ (R01775, EC 1.1.1.3). Catalysed by bifunctional aspartokinase / homoserine dehydrogenase 1: thrA; bifunctional aspartokinase / homoserine dehydrogenase 2: I2D83_00950.
L-Homoserine <=> O-Succinyl-L-homoserine. Succinyl-CoA + L-Homoserine <=> CoA + O-Succinyl-L-homoserine (R01777, EC 2.3.1.46). Catalysed by homoserine O-acetyltransferase/O-succinyltransferase: I2D83_19915; homoserine O-succinyltransferase/O-acetyltransferase: metA (I2D83_02485).
Pectin <=> Pectate. Pectin + n H2O <=> n Methanol + Pectate (R02362, EC 3.1.1.11). Catalysed by pectinesterase: I2D83_06430, I2D83_21470.
Pectate <=> Digalacturonate. Pectate + H2O <=> Digalacturonate + Pectate (R02360, EC 3.2.1.15). Catalysed by polygalacturonase: I2D83_11420, I2D83_17015.
Pectate <=> 4-(4-Deoxy-alpha-D-gluc-4-enuronosyl)-D-galacturonate. Pectate <=> 4-(4-Deoxy-alpha-D-gluc-4-enuronosyl)-D-galacturonate + Pectate (R02361, EC 4.2.2.2, 4.2.2.9). Catalysed by pectate lyase: I2D83_02065, I2D83_02070, I2D83_02075, I2D83_07115, I2D83_11625; pectate disaccharide-lyase: I2D83_10380; pectate disaccharide-lyase: I2D83_22075.
4-(4-Deoxy-alpha-D-gluc-4-enuronosyl)-D-galacturonate <=> 5-Dehydro-4-deoxy-D-glucuronate. 4-(4-Deoxy-alpha-D-gluc-4-enuronosyl)-D-galacturonate <=> 2 5-Dehydro-4-deoxy-D-glucuronate (R04382, EC 4.2.2.6). Catalysed by oligogalacturonide lyase: I2D83_10255.
L-Rhamnose <=> L-Rhamnulose (R02437, EC 5.3.1.14). Catalysed by L-rhamnose isomerase: I2D83_19665.
L-Rhamnulose <=> L-Rhamnulose 1-phosphate. ATP + L-Rhamnulose <=> ADP + L-Rhamnulose 1-phosphate (R03014, EC 2.7.1.5). Catalysed by rhamnulokinase: rhaB (I2D83_19660).
L-Rhamnulose 1-phosphate <=> (S)-Lactaldehyde + Glycerone phosphate. L-Rhamnulose 1-phosphate <=> Glycerone phosphate + (S)-Lactaldehyde (R02263, EC 4.1.2.19). Catalysed by rhamnulose-1-phosphate aldolase: rhaD (I2D83_19670).
(S)-Lactaldehyde <=> (S)-Lactate. (S)-Lactaldehyde + NAD+ + H2O <=> (S)-Lactate + NADH + H+ (R01446, EC 1.2.1.22). Catalysed by lactaldehyde dehydrogenase / glycolaldehyde dehydrogenase: aldA.
D-Mannonate <=> D-Fructuronate. D-Mannonate + NAD+ <=> D-Fructuronate + NADH + H+ (R02454, EC 1.1.1.57). Catalysed by fructuronate reductase: I2D83_18205.
epsilon-Caprolactone <=> 6-Hydroxyhexanoic acid. epsilon-Caprolactone + H2O <=> 6-Hydroxyhexanoic acid (R03751, EC 3.1.1.17). Catalysed by gluconolactonase: I2D83_03345.
N-Succinyl-LL-2,6-diaminoheptanedioate <=> LL-2,6-Diaminoheptanedioate. N-Succinyl-LL-2,6-diaminoheptanedioate + H2O <=> Succinate + LL-2,6-Diaminoheptanedioate (R02734, EC 3.5.1.18). Catalysed by succinyl-diaminopimelate desuccinylase: dapE (I2D83_16205).
LL-2,6-Diaminoheptanedioate <=> meso-2,6-Diaminoheptanedioate (R02735, EC 5.1.1.7). Catalysed by diaminopimelate epimerase: dapF (I2D83_01420).
meso-2,6-Diaminoheptanedioate <=> L-Lysine. meso-2,6-Diaminoheptanedioate <=> L-Lysine + CO2 (R00451, EC 4.1.1.20). Catalysed by diaminopimelate decarboxylase: I2D83_01850, lysA (I2D83_04635).
Oxamate + Carbamoyl phosphate <=> Oxalureate. Carbamoyl phosphate + Oxamate <=> Orthophosphate + Oxalureate (R02937, EC 2.1.3.5). Catalysed by oxamate carbamoyltransferase: I2D83_05250.
D-Fructose <=> D-Fructose 1-phosphate. Protein N(pi)-phospho-L-histidine + D-Fructose <=> Protein histidine + D-Fructose 1-phosphate (R03232, EC 2.7.1.202). Catalysed by fructose PTS system EIIA component: I2D83_20210; fructose PTS system EIIB component: I2D83_20215; fructose PTS system EIIBC or EIIC component: fruA (I2D83_09130), I2D83_20220.
2-Carboxy-2,5-dihydro-5-oxofuran-2-acetate <=> 3-Carboxy-cis,cis-muconate (R03307, EC 5.5.1.2). Catalysed by 3-carboxy-cis,cis-muconate cycloisomerase: pcaB (I2D83_08430).
Geraniol <=> Geranial. Geraniol + NADP+ <=> Geranial + NADPH + H+ (R03581, EC 1.1.1.183). Catalysed by alcohol/geraniol dehydrogenase (NADP+): I2D83_06710.
7-Methyl-3-oxo-6-octenoyl-CoA <=> 5-Methylhex-4-enoyl-CoA + Acetyl-CoA. 7-Methyl-3-oxo-6-octenoyl-CoA + CoA <=> 5-Methylhex-4-enoyl-CoA + Acetyl-CoA (R08091, EC 2.3.1.16). Catalysed by acetyl-CoA acyltransferase: fadI, fadA.
(2E)-5-Methylhexa-2,4-dienoyl-CoA <=> 3-Hydroxy-5-methylhex-4-enoyl-CoA. (2E)-5-Methylhexa-2,4-dienoyl-CoA + H2O <=> 3-Hydroxy-5-methylhex-4-enoyl-CoA (R08093, EC 4.2.1.17). Catalysed by 3-hydroxyacyl-CoA dehydrogenase / enoyl-CoA hydratase / 3-hydroxybutyryl-CoA epimerase: fadJ; 3-hydroxyacyl-CoA dehydrogenase / enoyl-CoA hydratase / 3-hydroxybutyryl-CoA epimerase / enoyl-CoA isomerase: fadB.
3-Hydroxy-5-methylhex-4-enoyl-CoA <=> 5-Methyl-3-oxo-4-hexenoyl-CoA. 3-Hydroxy-5-methylhex-4-enoyl-CoA + NAD+ <=> 5-Methyl-3-oxo-4-hexenoyl-CoA + NADH + H+ (R08094, EC 1.1.1.35). Catalysed by 3-hydroxyacyl-CoA dehydrogenase / enoyl-CoA hydratase / 3-hydroxybutyryl-CoA epimerase: fadJ; 3-hydroxyacyl-CoA dehydrogenase / enoyl-CoA hydratase / 3-hydroxybutyryl-CoA epimerase / enoyl-CoA isomerase: fadB.
5-Methyl-3-oxo-4-hexenoyl-CoA <=> 3-Methylcrotonyl-CoA. 5-Methyl-3-oxo-4-hexenoyl-CoA + CoA <=> 3-Methylcrotonyl-CoA + Acetyl-CoA (R08095, EC 2.3.1.16). Catalysed by acetyl-CoA acyltransferase: fadI, fadA.
O-Phospho-L-serine <=> 3-Phosphonooxypyruvate. O-Phospho-L-serine + 2-Oxoglutarate <=> 3-Phosphonooxypyruvate + L-Glutamate (R04173, EC 2.6.1.52). Catalysed by phosphoserine aminotransferase: serC (I2D83_09520).
2,3,4,5-Tetrahydrodipicolinate <=> (2S,4S)-4-Hydroxy-2,3,4,5-tetrahydrodipicolinate. 2,3,4,5-Tetrahydrodipicolinate + NAD+ + H2O <=> (2S,4S)-4-Hydroxy-2,3,4,5-tetrahydrodipicolinate + NADH + H+ (R04198, EC 1.17.1.8). Catalysed by 4-hydroxy-tetrahydrodipicolinate reductase: dapB (I2D83_03560).
2,3,4,5-Tetrahydrodipicolinate <=> (2S,4S)-4-Hydroxy-2,3,4,5-tetrahydrodipicolinate. 2,3,4,5-Tetrahydrodipicolinate + NADP+ + H2O <=> (2S,4S)-4-Hydroxy-2,3,4,5-tetrahydrodipicolinate + NADPH + H+ (R04199, EC 1.17.1.8). Catalysed by 4-hydroxy-tetrahydrodipicolinate reductase: dapB.
Protoanemonin <=> cis-Acetylacrylate. Protoanemonin + H2O <=> cis-Acetylacrylate (R05510, EC 3.1.1.45). Catalysed by carboxymethylenebutenolidase: I2D83_21085.
2,3,4,5-Tetrahydrodipicolinate <=> N-Succinyl-2-L-amino-6-oxoheptanedioate. Succinyl-CoA + 2,3,4,5-Tetrahydrodipicolinate + H2O <=> CoA + N-Succinyl-2-L-amino-6-oxoheptanedioate (R04365, EC 2.3.1.117). Catalysed by 2,3,4,5-tetrahydropyridine-2,6-dicarboxylate N-succinyltransferase: dapD (I2D83_17270).
N-Succinyl-LL-2,6-diaminoheptanedioate <=> N-Succinyl-2-L-amino-6-oxoheptanedioate. N-Succinyl-LL-2,6-diaminoheptanedioate + 2-Oxoglutarate <=> N-Succinyl-2-L-amino-6-oxoheptanedioate + L-Glutamate (R04475, EC 2.6.1.17). Catalysed by acetylornithine/N-succinyldiaminopimelate aminotransferase: I2D83_02095.
cis-4-Carboxymethylenebut-2-en-4-olide <=> 2-Maleylacetate. cis-4-Carboxymethylenebut-2-en-4-olide + H2O <=> 2-Maleylacetate (R03893, EC 3.1.1.45). Catalysed by carboxymethylenebutenolidase: I2D83_21085.
Parathion <=> Paraoxon. Parathion + [Reduced NADPH---hemoprotein reductase] + Oxygen <=> Paraoxon + [Oxidized NADPH---hemoprotein reductase] + Sulfur + H2O (R05259, EC 1.14.14.1). Catalysed by cytochrome P450 / NADPH-cytochrome P450 reductase: I2D83_20520.
Chloroacetic acid <=> Glycolate. Chloroacetic acid + H2O <=> Glycolate + Hydrochloric acid (R05287, EC 3.8.1.2). Catalysed by 2-haloacid dehalogenase: I2D83_03035.
trans-3-Chloro-2-propene-1-ol <=> trans-3-Chloroallyl aldehyde. trans-3-Chloro-2-propene-1-ol + NAD+ <=> trans-3-Chloroallyl aldehyde + NADH + H+ (R05233, EC 1.1.1.1). Catalysed by S-(hydroxymethyl)glutathione dehydrogenase / alcohol dehydrogenase: I2D83_09195; acetaldehyde dehydrogenase / alcohol dehydrogenase: adhE; alcohol dehydrogenase, propanol-preferring: adhP.
cis-3-Chloro-2-propene-1-ol <=> cis-3-Chloroallyl aldehyde. cis-3-Chloro-2-propene-1-ol + NAD+ <=> cis-3-Chloroallyl aldehyde + NADH + H+ (R05234, EC 1.1.1.1). Catalysed by S-(hydroxymethyl)glutathione dehydrogenase / alcohol dehydrogenase: I2D83_09195; acetaldehyde dehydrogenase / alcohol dehydrogenase: adhE; alcohol dehydrogenase, propanol-preferring: adhP.
Benzoylacetyl-CoA <=> Benzoyl-CoA. Benzoylacetyl-CoA + CoA <=> Benzoyl-CoA + Acetyl-CoA (R05506, EC 2.3.1.16). Catalysed by acetyl-CoA acyltransferase: fadI, fadA.
cis-2-Chloro-4-carboxymethylenebut-2-en-1,4-olide <=> 2-Chloromaleylacetate. cis-2-Chloro-4-carboxymethylenebut-2-en-1,4-olide + H2O <=> 2-Chloromaleylacetate (R05511, EC 3.1.1.45). Catalysed by carboxymethylenebutenolidase: I2D83_21085.
trans-4-Carboxymethylenebut-2-en-4-olide <=> 2-Maleylacetate. trans-4-Carboxymethylenebut-2-en-4-olide + H2O <=> 2-Maleylacetate (R06838, EC 3.1.1.45). Catalysed by carboxymethylenebutenolidase: I2D83_21085.
Urea-1-carboxylate <=> CO2. Urea-1-carboxylate + H2O <=> 2 CO2 + 2 Ammonia (R00005, EC 3.5.1.54). Catalysed by allophanate hydrolase: atzF (I2D83_11595).
D-Mannonate <=> 2-Dehydro-3-deoxy-D-gluconate. D-Mannonate <=> 2-Dehydro-3-deoxy-D-gluconate + H2O (R05606, EC 4.2.1.8). Catalysed by mannonate dehydratase: uxuA (I2D83_17025); mannonate dehydratase: I2D83_21050.
2,5-Dichloro-carboxymethylenebut-2-en-4-olide <=> 2,5-Dichloro-4-oxohex-2-enedioate. 2,5-Dichloro-carboxymethylenebut-2-en-4-olide + H2O <=> 2,5-Dichloro-4-oxohex-2-enedioate (R06835, EC 3.1.1.45). Catalysed by carboxymethylenebutenolidase: I2D83_21085.
1-Hydroxymethylnaphthalene <=> 1-Naphthaldehyde. 1-Hydroxymethylnaphthalene + NAD+ <=> 1-Naphthaldehyde + NADH + H+ (R06917, EC 1.1.1.1). Catalysed by S-(hydroxymethyl)glutathione dehydrogenase / alcohol dehydrogenase: I2D83_09195; acetaldehyde dehydrogenase / alcohol dehydrogenase: adhE; alcohol dehydrogenase, propanol-preferring: adhP.
(2-Naphthyl)methanol <=> 2-Naphthaldehyde. (2-Naphthyl)methanol + NAD+ <=> 2-Naphthaldehyde + NADH + H+ (R06927, EC 1.1.1.1). Catalysed by S-(hydroxymethyl)glutathione dehydrogenase / alcohol dehydrogenase: I2D83_09195; acetaldehyde dehydrogenase / alcohol dehydrogenase: adhE; alcohol dehydrogenase, propanol-preferring: adhP.
3-Hydroxy-5-oxohexanoate <=> 3-Hydroxy-5-oxohexanoyl-CoA. 3-Hydroxy-5-oxohexanoate + Acetyl-CoA <=> 3-Hydroxy-5-oxohexanoyl-CoA + Acetate (R07832, EC 2.8.3.8). Catalysed by acetate CoA/acetoacetate CoA-transferase alpha subunit: atoD (I2D83_16240); acetate CoA/acetoacetate CoA-transferase beta subunit: I2D83_16245.
Trinitrotoluene <=> 4-Hydroxylamino-2,6-dinitrotoluene. Trinitrotoluene + 2 NADPH + 2 H+ <=> 4-Hydroxylamino-2,6-dinitrotoluene + 2 NADP+ + H2O (R08014, EC 1.-.-.-). Catalysed by nitroreductase: nfsA (I2D83_09305); N-ethylmaleimide reductase: I2D83_19595.
Trinitrotoluene <=> 4-Hydroxylamino-2,6-dinitrotoluene. Trinitrotoluene + 2 NADH + 2 H+ <=> 4-Hydroxylamino-2,6-dinitrotoluene + 2 NAD+ + H2O (R08017, EC 1.-.-.-). Catalysed by nitroreductase: nfsA; N-ethylmaleimide reductase: I2D83_19595.
Trinitrotoluene <=> 2-Hydroxylamino-4,6-dinitrotoluene. Trinitrotoluene + 2 NADH + 2 H+ <=> 2-Hydroxylamino-4,6-dinitrotoluene + 2 NAD+ + H2O (R08042, EC 1.-.-.-). Catalysed by nitroreductase: nfsA; N-ethylmaleimide reductase: I2D83_19595.
Nerol <=> cis-Citral. Nerol + NADP+ <=> cis-Citral + NADPH + H+ (R08083, EC 1.1.1.183). Catalysed by alcohol/geraniol dehydrogenase (NADP+): I2D83_06710.
5-Fluoromuconolactone <=> 2-Maleylacetate. 5-Fluoromuconolactone + H2O <=> 2-Maleylacetate + Hydrofluoric acid (R08120, EC 3.1.1.45). Catalysed by carboxymethylenebutenolidase: I2D83_21085.
4-Fluoromuconolactone <=> 2-Maleylacetate. 4-Fluoromuconolactone + H2O <=> 2-Maleylacetate + Hydrofluoric acid (R08121, EC 3.1.1.45). Catalysed by carboxymethylenebutenolidase: I2D83_21085.
L-Fucose <=> L-Fucono-1,5-lactone. L-Fucose + NAD+ <=> L-Fucono-1,5-lactone + NADH + H+ (R08926, EC 1.1.1.122). Catalysed by D-threo-aldose 1-dehydrogenase: I2D83_19585.
2,3,5-Trichlorodienelactone <=> 2,3,5-Trichloromaleylacetate. 2,3,5-Trichlorodienelactone + H2O <=> 2,3,5-Trichloromaleylacetate (R09136, EC 3.1.1.45). Catalysed by carboxymethylenebutenolidase: I2D83_21085.
3-Chloro-2-methyldienelactone <=> 3-Chloro-2-methylmaleylacetate. 3-Chloro-2-methyldienelactone + H2O <=> 3-Chloro-2-methylmaleylacetate (R09220, EC 3.1.1.45). Catalysed by carboxymethylenebutenolidase: I2D83_21085.
2-Chloro-5-methyl-cis-dienelactone <=> 2-Chloro-5-methylmaleylacetate. 2-Chloro-5-methyl-cis-dienelactone + H2O <=> 2-Chloro-5-methylmaleylacetate (R09222, EC 3.1.1.45). Catalysed by carboxymethylenebutenolidase: I2D83_21085.
1D-chiro-Inositol <=> 1-Keto-D-chiro-inositol. 1D-chiro-Inositol + NAD+ <=> 1-Keto-D-chiro-inositol + NADH + H+ (R09951, EC 1.1.1.369). Catalysed by myo-inositol 2-dehydrogenase / D-chiro-inositol 1-dehydrogenase: iolG.
Methanesulfonic acid <=> Sulfite. Methanesulfonic acid + Reduced FMN + Oxygen <=> FMN + Sulfite + H2O + Formaldehyde (R10206, EC 1.14.14.34, 1.14.14.5). Catalysed by alkanesulfonate monooxygenase: ssuD (I2D83_00140).
Oxamate <=> Ammonia + Oxalate. Oxamate + H2O <=> Oxalate + Ammonia (R11617, EC 3.5.1.126). Catalysed by oxamate amidohydrolase: I2D83_05260.
3,24-Dioxocholest-4-en-26-oyl-CoA <=> 3-Oxochol-4-en-24-oyl-CoA. 3,24-Dioxocholest-4-en-26-oyl-CoA + CoA <=> 3-Oxochol-4-en-24-oyl-CoA + Propanoyl-CoA (R13467, EC 2.3.1.16). Catalysed by acetyl-CoA acyltransferase: fadI, fadA.
3,22-Dioxochol-4-en-24-oyl-CoA <=> 3-Oxopregnene-20-carboxyl-CoA. 3,22-Dioxochol-4-en-24-oyl-CoA + CoA <=> 3-Oxopregnene-20-carboxyl-CoA + Acetyl-CoA (R13471, EC 2.3.1.16). Catalysed by acetyl-CoA acyltransferase: fadI, fadA.
3-[(3aS,4S,5R,7aS)-5-Hydroxy-7a-methyl-1-oxooctahydro-1H-inden-4-yl]-3-oxopropanoyl-CoA <=> (3aS,4S,5R,7aS)-5-Hydroxy-7a-methyl-1-oxooctahydro-1H-indene-4-carboxyl-CoA + Acetyl-CoA. 3-[(3aS,4S,5R,7aS)-5-Hydroxy-7a-methyl-1-oxooctahydro-1H-inden-4-yl]-3-oxopropanoyl-CoA + CoA <=> (3aS,4S,5R,7aS)-5-Hydroxy-7a-methyl-1-oxooctahydro-1H-indene-4-carboxyl-CoA + Acetyl-CoA (R13479, EC 2.3.1.16). Catalysed by acetyl-CoA acyltransferase: fadI, fadA.
9-Carboxy-6-methyl-3,7-dioxononanoyl-CoA <=> 7-Carboxy-4-methyl-5-oxoheptanoyl-CoA. 9-Carboxy-6-methyl-3,7-dioxononanoyl-CoA + CoA <=> 7-Carboxy-4-methyl-5-oxoheptanoyl-CoA + Acetyl-CoA (R13483, EC 2.3.1.16). Catalysed by acetyl-CoA acyltransferase: fadI, fadA.
Guanidine <=> Carboxyguanidine. ATP + Guanidine + HCO3- <=> ADP + Orthophosphate + Carboxyguanidine (R13626, EC 6.3.4.26). Catalysed by urea/guanidine carboxylase: uca (I2D83_11590), uca (I2D83_12810).

## Other genes on the map
kduI (I2D83_01795): 5-dehydro-4-deoxy-D-glucuronate isomerase [K01815; EC 5.3.1.17]
kduI (I2D83_10390): 5-dehydro-4-deoxy-D-glucuronate isomerase [K01815; EC 5.3.1.17]
fdx (I2D83_06535): ISC system 2Fe-2S type ferredoxin [K04755]
I2D83_10395: cupin domain-containing protein [K26933; EC 4.2.99.25]

## Modules complete in this genome
Pentose phosphate pathway (Pentose phosphate cycle) (M00004)
Pentose phosphate pathway, oxidative phase, glucose-6P => ribulose-5P (M00006)
Pentose phosphate pathway, non-oxidative phase, fructose-6P => ribose-5P (M00007)
Assimilatory sulfate reduction, sulfate => H2S (M00176)
Assimilatory nitrate reduction, nitrate => ammonia (M00531)
Dissimilatory nitrate reduction, nitrate => ammonia (M00530)
Galacturonate degradation, bacteria, galacturonate => pyruvate + glyceraldehyde-3P (M00631)
Phosphate acetyltransferase-acetate kinase pathway, acetyl-CoA => acetate (M00579)
CAM (Crassulacean acid metabolism), dark (M00168)
